Pathway: Mismatch repair - Roseateles sp. MS654
KEGG pathway roj03430
Organism: Roseateles sp. MS654 (Prokaryotes > Bacteria > Betaproteobacteria > Roseateles)
Derived from the reference map by orthology, which does not show that the pathway is active here.
Only part of this genome's gene assignments is listed here.
Class: Genetic Information Processing > Replication and repair

Genes
* sbcB (ACO228_06630): exodeoxyribonuclease I [K01141; EC 3.1.11.1]
* ligA (ACO228_04420): DNA ligase (NAD+) [K01972; EC 6.5.1.2]
* dnaE (ACO228_03285): DNA polymerase III subunit alpha [K02337; EC 2.7.7.7]
* dnaN (ACO228_19580): DNA polymerase III subunit beta [K02338; EC 2.7.7.7]
* holB (ACO228_08550): DNA polymerase III subunit delta' [K02341; EC 2.7.7.7]
* dnaX (ACO228_00885): DNA polymerase III subunit gamma/tau [K02343; EC 2.7.7.7]
* mutS (ACO228_04480): DNA mismatch repair protein MutS [K03555]
* mutL (ACO228_02795): DNA mismatch repair protein MutL [K03572]
* xseA (ACO228_02910): exodeoxyribonuclease VII large subunit [K03601; EC 3.1.11.6]
* xseB (ACO228_13090): exodeoxyribonuclease VII small subunit [K03602; EC 3.1.11.6]
* recJ (ACO228_13140): single-stranded-DNA-specific exonuclease [K07462; EC 3.1.-.-]
